N-glycan degradation in Moraxella catarrhalis 7169
Subsystem of AGORA2 Moraxella catarrhalis 7169, a genome-scale metabolic model of Moraxella catarrhalis 7169, version 2.01. It holds 4 reactions and 3 genes.
Reactions are grouped by the subsystem they have in other AGORA2 strains.

- CMP-N-acetyl-beta-neuraminate(2-) + alpha-N-acetylneuraminosyl-(2->3)-beta-D-galactosyl-(1->4)-beta-D-glucosylceramide(1-) <-> CMP + GD3 + H+ in the cytoplasm. CMP-N-acetylneuraminate:alpha-N-acetylneuraminyl-2,3-beta-D-galactoside alpha-2,8-N-acetylneuraminyltransferase, encoded by E9G_RS00545.
- alpha-N-Acetylneuraminyl-2,3-beta-D-galactosyl-R + CMP-N-acetyl-beta-neuraminate(2-) <-> alpha-N-Acetylneuraminyl-2,8-alpha-N-acetylneuraminyl-2,3-beta-D- galactosyl-R + CMP + H+ in the cytoplasm. CMP-N-acetylneuraminate:alpha-N-acetylneuraminyl-2,3-beta-D-galactoside alpha-2,8-N-acetylneuraminyltransferase, encoded by E9G_RS00545.
- D-Fuconate <-> 2-Dehydro-3-deoxy-D-fuconate + H2O in the cytoplasm. D-Fuconate hydro-lyase, encoded by WP_003662129.1.
- D-Galactosyl-1,4-beta-D-glucosyl-R + UDP-D-galactose(2-) <-> D-Galactosyl-1,3-beta-D-galactosyl-1,4-beta-D-glucosyl-R + H+ + UDP in the cytoplasm. UDP-alpha-D-galactose:D-galactosyl-(1->4)-beta-D-glucosyl-R 3-beta-galactosyltransferase, encoded by E9G_RS06995.

Genes: E9G_RS00545, WP_003662129.1, E9G_RS06995